Cardiolipin Biosynthesis CL(10:0/20:0/i-22:0/i-24:0) (SMP0179043, PW180735)

Organism: Homo sapiens
Category: Metabolite Pathway / Metabolic

Summary
Cardiolipin (CL) is an important component of the inner mitochondrial membrane where it constitutes about 20% of the total lipid composition. It is essential for the optimal function of numerous enzymes that are involved in mitochondrial energy metabolism (Wikipedia). Cardiolipin biosynthesis occurs mainly in the mitochondria, but there also exists an alternative synthesis route for CDP-diacylglycerol that takes place in the endoplasmic reticulum. This second route may supplement this pathway. All membrane-localized enzymes are coloured dark green in the image. First, dihydroxyacetone phosphate (or glycerone phosphate) from glycolysis is used by the cytosolic enzyme glycerol-3-phosphate dehydrogenase [NAD(+)] to synthesize sn-glycerol 3-phosphate. Second, the mitochondrial outer membrane enzyme glycerol-3-phosphate acyltransferase esterifies an acyl-group to the sn-1 position of sn-glycerol 3-phosphate to form 1-acyl-sn-glycerol 3-phosphate (lysophosphatidic acid or LPA). Third, the enzyme 1-acyl-sn-glycerol-3-phosphate acyltransferase converts LPA into phosphatidic acid (PA or 1,2-diacyl-sn-glycerol 3-phosphate) by esterifying an acyl-group to the sn-2 position of the glycerol backbone. PA is then transferred to the inner mitochondrial membrane to continue cardiolipin synthesis. Fourth, magnesium-dependent phosphatidate cytidylyltransferase catalyzes the conversion of PA into CDP-diacylglycerol. Fifth, CDP-diacylglycerol--glycerol-3-phosphate 3-phosphatidyltransferase synthesizes phosphatidylglycerophosphate (PGP). Sixth, phosphatidylglycerophosphatase and protein-tyrosine phosphatase dephosphorylates PGP to form phosphatidylglycerol (PG). Last, cardiolipin synthase catalyzes the synthesis of cardiolipin by transferring a phosphatidyl group from a second CDP-diacylglycerol to PG. It requires a divalent metal cation cofactor.

Proteins
Glycerol-3-phosphate dehydrogenase [NAD(+)], cytoplasmic (GPD1, P21695); 1-Acyl-sn-glycerol-3-phosphate acyltransferase epsilon (AGPAT5, Q9NUQ2); Phosphatidate cytidylyltransferase 2 (CDS2, O95674); CDP-diacylglycerol--glycerol-3-phosphate 3-phosphatidyltransferase, mitochondrial (PGS1, Q32NB8); Phosphatidylglycerophosphatase and protein-tyrosine phosphatase 1 (PTPMT1, Q8WUK0); Cardiolipin synthase (CRLS1, Q9UJA2); Glycerol-3-phosphate acyltransferase

Genes in the diagram
GPAM

Metabolites
CDP-DG(10:0/20:0); CDP-DG(i-22:0/i-24:0); Coenzyme A; Cytidine monophosphate; Cytidine triphosphate; Decanoyl-CoA; Dihydroxyacetone phosphate; Eicosanoyl-CoA; Glycerol 3-phosphate; Hydrogen Ion; LysoPA(10:0/0:0); NAD; NADH; PA(10:0/20:0); PG(16:0/16:0); PGP(10:0/20:0); Phosphate; Pyrophosphate; Water

Reactions among these elements
1. Dihydroxyacetone phosphate + NADH => Glycerol 3-phosphate + NAD; enzyme: Glycerol-3-phosphate dehydrogenase [NAD(+)], cytoplasmic (GPD1)
2. Decanoyl-CoA + Glycerol 3-phosphate => Coenzyme A + LysoPA(10:0/0:0); enzyme: Glycerol-3-phosphate acyltransferase (GPAM), glycerol-3-phosphate acyltransferase
3. LysoPA(10:0/0:0) + Eicosanoyl-CoA => Coenzyme A + PA(10:0/20:0); enzyme: 1-Acyl-sn-glycerol-3-phosphate acyltransferase epsilon

References
PMID 16678169, PMID 21173190, PMID 22409430, PMID 18238778, PMID 24549054, PMID 7772607, PMID 14702039, PMID 17974005